One subsystem of AGORA 1.03 Kurthia massiliensis JC30, a genome-scale metabolic model of Kurthia massiliensis JC30: 3 reactions and 2 genes.

1. 2-dehydro-3-deoxy-6-phosphogalactonate aldolase, EC 4.1.2.21, 4.1.2.55
   2-Dehydro-3-deoxy-D-galactonate 6-phosphate ⇌ Glyceraldehyde 3-phosphate + pyruvate  (cytosol)
   Genes: g.23348.CDS.3111

2. galactose-6-phosphate isomerase
   6-Phospho-D-galactose ⇌ D-Tagatose 6-phosphate  (cytosol)
   Genes: g.23348.CDS.2694

3. UTP-glucose-1-phosphate uridylyltransferase (irreversible), EC 2.7.7.64, 2.7.7.9
   D-Glucose 1-phosphate + H+ + UTP → Diphosphate + UDPglucose  (cytosol)

Genes: g.23348.CDS.3111, g.23348.CDS.2694

Subsystem: Galactose metabolism